Prokaryote_Universal (emmamglass/reconstructor): dTDP-beta-L-evernitrose biosynthesis
Organism: an organism or community that the file does not name
3 reactions.
The model file names no subsystems; reactions are grouped by the subsystem or pathway that their identifiers have in BiGG, VMH, KEGG or MetaCyc, so a group may be only a fragment of its pathway.

reaction | equation | compartment | EC | gene rule | PMID
rxn44047_c | S-Adenosyl-L-methionine + dTDP-L-epivancosamine ⇌ S-Adenosyl-homocysteine + H+ + dTDP-3-amino-2,3,6-trideoxy-3-C-methyl-4-O-methyl-beta-L-arabino-hexopyranose | cytosol | - | - | -
rxn40406_c: dTDP-beta-L-evernosamine,NADPH:oxygen oxidoreductase (N-hydroxylating) | NADPH + O2 + dTDP-3-amino-2,3,6-trideoxy-3-C-methyl-4-O-methyl-beta-L-arabino-hexopyranose → H2O + NADP + dTDP-N-hydroxy-beta-L-evernosamine | cytosol | 1.14.13.187 | - | -
rxn40407_c: Dtdp-Beta-L-Evernosamine,Nadph:Oxygen Oxidoreductase (N-Hydroxylating) | NADPH + O2 + H+ + dTDP-N-hydroxy-beta-L-evernosamine ⇌ 2 H2O + NADP + dTDP-2,3,6-trideoxy-3-C-methyl-4-O-methyl-3-nitroso-beta-L-arabino-hexopyranose | cytosol | - | - | -